Propanoate metabolism in Gardnerella vaginalis
Subsystem of 2702.461 (emmamglass/bacterialvaginosis_interactions), a genome-scale metabolic model of Gardnerella vaginalis. It holds 4 reactions and 4 genes.
The model file names no subsystems; reactions are grouped by the subsystem or pathway that their identifiers have in BiGG, VMH, KEGG or MetaCyc, so a group may be only a fragment of its pathway.
Identifiers like gva:HMPREF0424_0663 are KEGG genes, often of other species, which seem to stand in for this genome's matching genes.

reaction | equation | compartment | EC | gene rule | PMID
rxn00741_c: 2-Hydroxybutyrate:NAD+ oxidoreductase | 2-Hydroxybutyrate + NAD ⇌ NADH + H+ + 2-Oxobutyrate | cytosol | 1.1.1.27 | gva:HMPREF0424_0663 | -
rxn35425_c: 2-Oxobutanoate formate lyase | 2-Oxobutyrate + CoA ⇌ Propionyl-CoA + Formate | cytosol | 2.3.1.-, 2.3.1.54 | gva:HMPREF0424_0886 | -
rxn28107_c: PTAALT-RXN | Phosphate + Propionyl-CoA ⇌ Propionyl phosphate + CoA | cytosol | 2.3.1.-, 2.3.1.222, 2.3.1.8 | gva:HMPREF0424_0624 | -
rxn28091_c: ATP:propanoate phosphotransferase | Propionate + ATP ⇌ ADP + Propionyl phosphate | cytosol | 2.7.2.1, 2.7.2.15 | gva:HMPREF0424_0623 | -